Gut microbiome atlas model msp_1476: Ubiquinone and other terpenoid-quinone biosynthesis
Organism: Haemophilus pittmaniae (metagenomic species pangenome msp_1476)
9 reactions.
The model file names no subsystems; reactions are grouped by the subsystem or pathway that their identifiers have in BiGG, VMH, KEGG or MetaCyc, so a group may be only a fragment of its pathway.

1. L-Tyrosine:2-oxoglutarate aminotransferase (rxn00527), EC 2.6.1.1, 2.6.1.1, 2.6.1.9, 2.6.1.5, 2.6.1.57, 2.6.1.9
   2-Oxoglutarate + L-Tyrosine <-> L-Glutamate + p-hydroxyphenylpyruvate  (cytosol)

2. Chorismate hydroxymutase (rxn01258), EC 5.4.4.2, 5.4.99.6
   Chorismate <-> Isochorismate  (cytosol)

3. 2-succinyl-5-enolpyruvyl-6-hydroxy-3-cyclohexene-1-carboxylate (rxn11702), EC 2.2.1.9
   2-Oxoglutarate + H+ + Isochorismate -> CO2 + 2-Succinyl-5-enolpyruvyl-6-hydroxy-3-cyclohexene-1-carboxylate  (cytosol)

4. 2-succinyl-6-hydroxy-2,4-cyclohexadiene-1-carboxylate synthase (rxn11703), EC 4.2.99.20
   2-Succinyl-5-enolpyruvyl-6-hydroxy-3-cyclohexene-1-carboxylate -> Pyruvate + SHCHC  (cytosol)

5. O-succinylbenzoate-CoA synthase (rxn02832), EC 4.2.1.-, 4.2.1.113
   SHCHC -> H2O + Succinylbenzoate  (cytosol)

6. O-Succinylbenzoate:CoA ligase (AMP-forming) (rxn02831), EC 6.2.1.26
   ATP + CoA + H+ + Succinylbenzoate -> PPi + AMP + Succinylbenzoyl-CoA  (cytosol)

7. rxn05024, EC 4.1.3.36
   H+ + Succinylbenzoyl-CoA -> H2O + 1,4-Dihydroxy-2-naphthoyl-CoA  (cytosol)

8. rxn05023, EC 3.1.2.-
   H2O + 1,4-Dihydroxy-2-naphthoyl-CoA -> CoA + H+ + 1-4-Dihydroxy-2-naphthoate  (cytosol)

9. rxn04673, EC 2.5.1.-
   1-4-Dihydroxy-2-naphthoate + Phytyl diphosphate -> CO2 + PPi + H+ + Demethylphylloquinone  (cytosol)